Path2Models BMID000000140875: Fatty acid biosynthesis
Organism: Aeromonas salmonicida (strain A449)
29 reactions and 21 genes.
The model assigns no subsystems; reactions are grouped by the KEGG pathway of their KEGG reaction, so a group may be only a fragment of its pathway. Arrows are two-way because the pipeline did not curate directions.

reaction | equation | compartment | EC | gene rule | PMID
MNXR148_i: R07764 | H2O + (2E)-Octadecenoyl-[acp] <=> 3-Hydroxyoctadecanoyl-[acp] | intracellular | 4.2.1.134 | ASA_3149 | -
MNXR192_i: R07763 | H(+) + 3-Oxostearoyl-[acp] + NADPH <=> 3-Hydroxyoctadecanoyl-[acp] + NADP(+) | intracellular | 1.1.1.100 | ASA_0429 or ASA_0924 or ASA_1918 or ASA_2054 | -
MNXR190_i: (3R)-3-Hydroxypalmitoyl-[acyl-carrier-protein]:NADP+ oxidoreductase | H(+) + 3-oxopalmitoyl-[acyl-carrier protein] + NADPH <=> (3R)-3-Hydroxypalmitoyl-[acyl-carrier protein] + NADP(+) | intracellular | 1.1.1.100, 2.3.1.85, 2.3.1.86 | ASA_0429 or ASA_0924 or ASA_1918 or ASA_2054 | -
MNXR146_i: (3R)-3-Hydroxypalmitoyl-[acyl-carrier-protein] hydro-lyase | H2O + trans-Hexadec-2-enoyl-[acp] <=> (3R)-3-Hydroxypalmitoyl-[acyl-carrier protein] | intracellular | 2.3.1.85, 2.3.1.86, 4.2.1.59, 4.2.1.61 | ASA_2000 or ASA_3149 | -
MNXR188_i: (3R)-3-Hydroxytetradecanoyl-[acyl-carrier-protein]:NADP+ oxidoreductase | H(+) + 3-Oxotetradecanoyl-[acp] + NADPH <=> (3R)-3-Hydroxytetradecanoyl-[acyl-carrier protein] + NADP(+) | intracellular | 1.1.1.100, 2.3.1.85, 2.3.1.86 | ASA_0429 or ASA_0924 or ASA_1918 or ASA_2054 | -
MNXR144_i: (3R)-3-Hydroxypalmitoyl-[acyl-carrier-protein] hydro-lyase | H2O + trans-Tetradec-2-enoyl-[acp] <=> (3R)-3-Hydroxytetradecanoyl-[acyl-carrier protein] | intracellular | 2.3.1.85, 2.3.1.86, 4.2.1.59, 4.2.1.61 | ASA_2000 or ASA_3149 | -
MNXR186_i: (3R)-3-Hydroxydodecanoyl-[acyl-carrier-protein]:NADP+ oxidoreductase | H(+) + 3-Oxododecanoyl-[acp] + NADPH <=> (R)-3-Hydroxydodecanoyl-[acp] + NADP(+) | intracellular | 1.1.1.100, 2.3.1.85, 2.3.1.86 | ASA_0429 or ASA_0924 or ASA_1918 or ASA_2054 | -
MNXR142_i: (3R)-3-Hydroxybutanoyl-[acyl-carrier-protein] hydro-lyase | H2O + trans-Dodec-2-enoyl-[acp] <=> (R)-3-Hydroxydodecanoyl-[acp] | intracellular | 2.3.1.85, 2.3.1.86, 4.2.1.58, 4.2.1.59, 4.2.1.60, 4.2.1.61 | ASA_2000 or ASA_3149 | -
MNXR185_i: (3R)-3-Hydroxydecanoyl-[acyl-carrier-protein]:NADP+ oxidoreductase | H(+) + 3-Oxodecanoyl-[acp] + NADPH <=> (3R)-3-Hydroxydecanoyl-[acyl-carrier protein] + NADP(+) | intracellular | 1.1.1.100, 2.3.1.85, 2.3.1.86 | ASA_0429 or ASA_0924 or ASA_1918 or ASA_2054 | -
MNXR141_i: (3R)-3-Hydroxybutanoyl-[acyl-carrier-protein] hydro-lyase | H2O + trans-Dec-2-enoyl-[acp] <=> (3R)-3-Hydroxydecanoyl-[acyl-carrier protein] | intracellular | 2.3.1.85, 2.3.1.86, 4.2.1.58, 4.2.1.59, 4.2.1.60, 4.2.1.61 | ASA_2000 or ASA_3149 | -
MNXR196_i: (3R)-3-Hydroxyoctanoyl-[acyl-carrier-protein]:NADP+ oxidoreductase | H(+) + 3-Oxooctanoyl-[acp] + NADPH <=> (3R)-3-Hydroxyoctanoyl-[acyl-carrier protein] + NADP(+) | intracellular | 1.1.1.100, 2.3.1.85, 2.3.1.86 | ASA_0429 or ASA_0924 or ASA_1918 or ASA_2054 | -
MNXR152_i: (3R)-3-Hydroxybutanoyl-[acyl-carrier-protein] hydro-lyase | H2O + trans-Oct-2-enoyl-[acp] <=> (3R)-3-Hydroxyoctanoyl-[acyl-carrier protein] | intracellular | 2.3.1.85, 2.3.1.86, 4.2.1.58, 4.2.1.59, 4.2.1.61 | ASA_2000 or ASA_3149 | -
MNXR195_i: (3R)-3-Hydroxyhexanoyl-[acyl-carrier-protein]:NADP+ oxidoreductase | H(+) + 3-Oxohexanoyl-[acp] + NADPH <=> (R)-3-Hydroxyhexanoyl-[acp] + NADP(+) | intracellular | 1.1.1.100, 2.3.1.85, 2.3.1.86 | ASA_0429 or ASA_0924 or ASA_1918 or ASA_2054 | -
MNXR151_i: (3R)-3-Hydroxybutanoyl-[acyl-carrier-protein] hydro-lyase | H2O + trans-Hex-2-enoyl-[acp] <=> (R)-3-Hydroxyhexanoyl-[acp] | intracellular | 2.3.1.85, 2.3.1.86, 4.2.1.58, 4.2.1.59 | ASA_2000 or ASA_3149 | -
MNXR15709_i: (3R)-3-Hydroxybutanoyl-[acyl-carrier protein]:NADP+ oxidoreductase | H(+) + acetoacetyl-[acyl-carrier protein] + NADPH <=> NADP(+) + (3R)-3-Hydroxybutanoyl-[acyl-carrier protein] | intracellular | 1.1.1.100, 2.3.1.85, 2.3.1.86 | ASA_0429 or ASA_0924 or ASA_1918 or ASA_2054 | -
MNXR7646_i: (3R)-3-Hydroxybutanoyl-[acyl-carrier-protein] hydro-lyase | H2O + But-2-enoyl-[acyl-carrier protein] <=> (3R)-3-Hydroxybutanoyl-[acyl-carrier protein] | intracellular | 4.2.1.58, 4.2.1.59 | ASA_2000 or ASA_3149 | -
MNXR35617_i: acetyl-CoA:[acyl-carrier-protein] S-acetyltransferase | CoA + acetyl-[acyl-carrier protein] <=> acetyl-CoA(4-) + holo-[acyl-carrier protein] | intracellular | 2.3.1.179, 2.3.1.180, 2.3.1.38, 2.3.1.41, 2.3.1.85, 2.3.1.86 | ASA_2056 or ASA_3262 | -
MNXR36453_i: R07762 | CO(2) + 3-Oxostearoyl-[acp] + holo-[acyl-carrier protein] <=> carboxyacetyl-[acyl-carrier protein] + palmitoyl-[acyl-carrier protein] | intracellular | 2.3.1.179, 2.3.1.199, 2.3.1.41 | ASA_0925 or ASA_2052 or ASA_0922 or ASA_2365 | -
MNXR36022_i: Acyl-[acyl-carrier-protein]:malonyl-[acyl-carrier-protein] C-acyltransferase (decarboxylating) | acetyl-[acyl-carrier protein] + carboxyacetyl-[acyl-carrier protein] <=> acetoacetyl-[acyl-carrier protein] + CO(2) + holo-[acyl-carrier protein] | intracellular | 2.3.1.179, 2.3.1.180, 2.3.1.41, 2.3.1.85, 2.3.1.86 | ASA_2056 or ASA_3262 or ASA_0922 or ASA_2365 or ASA_0925 or ASA_2052 | -
MNXR36129_i: Tetradecanoyl-[acyl-carrier protein]:malonyl-[acyl-carrier-protein] C-acyltransferase (decarboxylating) | CO(2) + 3-oxopalmitoyl-[acyl-carrier protein] + holo-[acyl-carrier protein] <=> carboxyacetyl-[acyl-carrier protein] + myristoyl-[acyl-carrier protein] | intracellular | 2.3.1.179, 2.3.1.180, 2.3.1.41, 2.3.1.85, 2.3.1.86 | ASA_0925 or ASA_2052 or ASA_0922 or ASA_2365 | -
MNXR54913_i: dodecanoyl-[acyl-carrier-protein]:malonyl-[acyl-carrier-protein] C-acyltransferase (decarboxylating) | CO(2) + 3-Oxotetradecanoyl-[acp] + holo-[acyl-carrier protein] <=> carboxyacetyl-[acyl-carrier protein] + a dodecanoyl-[acp] | intracellular | 2.3.1.179, 2.3.1.180, 2.3.1.41, 2.3.1.85, 2.3.1.86 | ASA_0925 or ASA_2052 or ASA_0922 or ASA_2365 | -
MNXR36128_i: Decanoyl-[acyl-carrier protein]:malonyl-[acyl-carrier-protein] C-acyltransferase (decarboxylating) | CO(2) + 3-Oxododecanoyl-[acp] + holo-[acyl-carrier protein] <=> decanoyl-[acyl-carrier protein] + carboxyacetyl-[acyl-carrier protein] | intracellular | 2.3.1.179, 2.3.1.180, 2.3.1.41, 2.3.1.85, 2.3.1.86 | ASA_0925 or ASA_2052 or ASA_0922 or ASA_2365 | -
MNXR36127_i: Octanoyl-[acyl-carrier protein]:malonyl-[acyl-carrier-protein] C-acyltransferase (decarboxylating) | CO(2) + 3-Oxodecanoyl-[acp] + holo-[acyl-carrier protein] <=> carboxyacetyl-[acyl-carrier protein] + octanoyl-[acyl-carrier protein] | intracellular | 2.3.1.179, 2.3.1.180, 2.3.1.41, 2.3.1.85, 2.3.1.86 | ASA_0925 or ASA_2052 or ASA_0922 or ASA_2365 | -
MNXR36126_i: hexanoyl-[acyl-carrier protein]:malonyl-[acyl-carrier-protein] C-acyltransferase (decarboxylating) | CO(2) + 3-Oxooctanoyl-[acp] + holo-[acyl-carrier protein] <=> carboxyacetyl-[acyl-carrier protein] + Hexanoyl-[acp] | intracellular | 2.3.1.179, 2.3.1.180, 2.3.1.41, 2.3.1.85, 2.3.1.86 | ASA_0925 or ASA_2052 or ASA_0922 or ASA_2365 | -
MNXR36125_i: butyryl-[acyl-carrier protein]:malonyl-[acyl-carrier-protein] C-acyltransferase (decarboxylating) | CO(2) + 3-Oxohexanoyl-[acp] + holo-[acyl-carrier protein] <=> carboxyacetyl-[acyl-carrier protein] + Butyryl-[acp] | intracellular | 2.3.1.179, 2.3.1.180, 2.3.1.41, 2.3.1.85, 2.3.1.86 | ASA_0925 or ASA_2052 or ASA_0922 or ASA_2365 | -
MNXR35619_i: Malonyl-CoA:[acyl-carrier-protein] S-malonyltransferase | CoA + carboxyacetyl-[acyl-carrier protein] <=> malonyl-CoA(5-) + holo-[acyl-carrier protein] | intracellular | 2.3.1.0, 2.3.1.39, 2.3.1.85, 2.3.1.86 | ASA_2055 | -
MNXR358_i: Acetyl-CoA:carbon-dioxide ligase (ADP-forming) | H(+) + malonyl-CoA(5-) + ADP + phosphate <=> acetyl-CoA(4-) + ATP + bicarbonate | intracellular | 6.4.1.2 | ASA_0964 or ASA_0965 or ASA_2530 or ASA_3144 | -
MNXR2003_i: Palmitate:CoA ligase (AMP-forming) | diphosphate(3-) + AMP + palmitoyl-CoA <=> palmitate + CoA + ATP | intracellular | 6.2.1.12, 6.2.1.3 | ASA_0719 or ASA_2095 or ASA_2411 | -
MNXR59480_i: Acyl-[acyl-carrier-protein],hydrogen-donor:oxygen oxidoreductase | Oleoyl-[acyl-carrier protein] + 2 H2O + an oxidized electron acceptor <=> Octadecanoyl-[acyl-carrier protein] + AH2 + dioxygen | intracellular | 1.14.19.2 | ASA_3966 | -